filtered-Reactions.tbl (DriesClose/Validation-PaRMMoSaHN): NAD salvage pathway II (PNC IV cycle)
Organism: an organism or community that the file does not name
3 reactions and 2 genes.

1. ATP:nicotinamide-nucleotide adenylyltransferase, EC 2.7.7.18
   ATP + Nicotinamide ribonucleotide <=> PPi + NAD  (cytosol)
   Genes: EABAIN_05880

2. ATP:nicotinamide-nucleotide adenylyltransferase, EC 2.7.7.18
   ATP + Nicotinate ribonucleotide <=> PPi + Deamido-NAD  (cytosol)
   Genes: EABAIN_05880

3. deamido-NAD+:ammonia ligase (AMP-forming), EC 6.3.1.5
   ATP + NH3 + Deamido-NAD => PPi + 2 H+ + NAD + AMP  (cytosol)
   Genes: EABAIN_05900